Naphthalene degradation in Octadecabacter temperatus
Subsystem of KBase model GCF_001187845.1, a genome-scale metabolic model of Octadecabacter temperatus. It holds 3 reactions and 1 gene.
The model file names no subsystems; reactions are grouped by the subsystem or pathway that their identifiers have in BiGG, VMH, KEGG or MetaCyc, so a group may be only a fragment of its pathway.

1. salicylate,NADH:oxygen oxidoreductase (1-hydroxylating,decarboxylating), EC 1.14.13.1
   NADH + O2 + 2 H+ + 3-Methylsalicylate -> H2O + NAD + CO2 + 3-Methylcatechol  (cytosol)
   Genes: OSB_RS09260
   KEGG R06915

2. salicylate,NADH:oxygen oxidoreductase (1-hydroxylating,decarboxylating), EC 1.14.13.1
   NADH + O2 + 2 H+ + m-Cresotic acid -> H2O + NAD + CO2 + 4-Methylcatechol  (cytosol)
   Genes: OSB_RS09260
   KEGG R06939

3. salicylate,NADH:oxygen oxidoreductase (1-hydroxylating,decarboxylating), EC 1.14.13.1
   NADH + O2 + 2 H+ + 4-Hydroxymethylsalicylate -> H2O + NAD + CO2 + 4-Hydroxymethylcatechol  (cytosol)
   Genes: OSB_RS09260
   KEGG R06936